Path2Models BMID000000140212: Ethylbenzene degradation
Organism: Vibrio splendidus (strain LGP32)
1 reaction and 4 genes.
The model assigns no subsystems; reactions are grouped by the KEGG pathway of their KEGG reaction, so a group may be only a fragment of its pathway. Arrows are two-way because the pipeline did not curate directions.

1. R05506, EC 2.3.1.-, 2.3.1.16
   CoA + 3-oxo-3-phenylpropionyl-CoA <-> acetyl-CoA(4-) + benzoyl-CoA  (intracellular)
   Genes: VS_0040 or VS_0864 or MetaCyc_GH64_40_MONOMER or MetaCyc_GH64_835_MONOMER
   KEGG R05506

Genes: VS_0040, VS_0864, MetaCyc_GH64_40_MONOMER, MetaCyc_GH64_835_MONOMER